# Bacterial secretion system - Helicobacter pylori XZ274
KEGG pathway hey03070
Organism: Helicobacter pylori XZ274 (Prokaryotes > Bacteria > Campylobacterota > Helicobacter)
Derived from the reference map by orthology, which does not show that the pathway is active here.
Class: Environmental Information Processing > Membrane transport

[Genes]
* MWE_0909: hypothetical protein [K12340]
* MWE_1677: hypothetical protein [K12340]
* secD (MWE_1755): preprotein translocase subunit SecD [K03072]
* secF (MWE_1756): preprotein translocase subunit SecF [K03074]
* secE (MWE_1399): preprotein translocase subunit SecE [K03073]
* secG (MWE_1464): preprotein translocase subunit SecG [K03075]
* secY (MWE_1508): preprotein translocase subunit SecY [K03076]
* yajC (MWE_1754): preprotein translocase subunit YajC [K03210]
* yidC (MWE_1630): putative inner membrane protein translocase component YidC [K03217]
* MWE_0660: preprotein translocase subunit SecA [K03070; EC 7.4.2.8]
* MWE_0729: cell division protein (FtsY) [K03110]
* ffh (MWE_1340): signal recognition particle protein [K03106; EC 3.6.5.4]
* MWE_0398: sec-independent protein translocase protein TatA/E-like protein [K03116]
* MWE_0468: sec-independent translocase [K03117]
* MWE_0467: hypothetical protein [K03118]
* MWE_1043: vacuolating cytotoxin A [K11028]
* MWE_0998: cag pathogenicity island protein cag alpha [K03196; EC 7.4.2.8]
